purine nucleobases degradation I (anaerobic) in Bacteroides ovatus
Subsystem of Generated by homology with MetaCyc database (JunGeng/Microbiota-D3), a genome-scale metabolic model of Bacteroides ovatus. It holds 3 reactions and 4 genes.

reaction | equation | compartment | EC | gene rule | PMID
ACETATEKIN-RXN: acetate kinase | acetate + ATP <=> acetyl phosphate + ADP | system | 2.7.2.1 | Bovatus_RS18490 [WP_004299738.1] | -
METHENYLTHFCYCLOHYDRO-RXN: methenyl tetrahydrofolate cyclohydrolase;methenyltetrahydrofolate cyclohydrolase;5,10-methenyltetrahydrofolate 5-hydrolase (decyclizing);5,10-methenyl-tetrahydropteroyl-[gamma-Glu] 5-hydrolase (decyclizing) | 5-10-METHENYL-THF-GLU-N + H2O <=> FORMYL-THF-GLU-N + H+ | system | 3.5.4.9 | Bovatus_RS13360 [WP_004296316.1] or folD [WP_004300797.1] | -
FORMYLTHFDEFORMYL-RXN: 10-formyltetrahydrofolate hydrolase;formyltetrahydrofolate deformylase | FORMYL-THF-GLU-N + H2O => formate + H+ + H4PteGlun | system | 3.5.1.10 | purU [WP_004297049.1] | -

Genes: purU, Bovatus_RS18490, Bovatus_RS13360, folD